One subsystem of miBC2022_Anaerocaecibacter_muris_CLA_AA_M11-draft (thh32/MiMiC2), a genome-scale metabolic model of an organism or community that the file does not name: 26 reactions and 2 genes.

1. 2,5-dioxopentanoate:NADP+ 5-oxidoreductase, EC 1.2.1.3, 1.1.1.70
   H2O + NADP + 2,5-Dioxopentanoate <=> 2 H+ + 2-Oxoglutarate + NADPH  (cytosol)
   Genes: NODE_2_length_399085_cov_448.486211_332784_331486

2. Acetaldehyde:NAD+ oxidoreductase, EC 1.2.1.3, 1.1.1.70
   H2O + NAD + Acetaldehyde => 2 H+ + NADH + Acetate  (cytosol)
   Genes: NODE_2_length_399085_cov_448.486211_332784_331486

3. 3-aminopropanal:NAD+ oxidoreductase, EC 1.2.1.3, 1.1.1.70
   2 H+ + NADH + beta-Alanine <=> H2O + NAD + 3-Aminopropanal  (cytosol)
   Genes: NODE_2_length_399085_cov_448.486211_332784_331486

4. D-Glyceraldehyde:NAD+ oxidoreductase, EC 1.2.1.3, 1.1.1.70
   H2O + NAD + D-Glyceraldehyde => 2 H+ + NADH + Glycerate  (cytosol)
   Genes: NODE_2_length_399085_cov_448.486211_332784_331486

5. 4-Aminobutyraldehyde:NAD+ oxidoreductase, EC 1.2.1.3, 1.1.1.70
   H2O + NADP + 4-Aminobutanal => 2 H+ + NADPH + GABA  (cytosol)
   Genes: NODE_2_length_399085_cov_448.486211_332784_331486

6. Tryptamine:oxygen oxidoreductase(deaminating)(flavin-containing), EC 1.4.3.4, 1.4.3.9
   H2O + O2 + Tryptamine => H2O2 + NH3 + Indoleacetaldehyde  (cytosol)
   Genes: NODE_4_length_245957_cov_455.858618_52632_51562

7. Indole-3-acetaldehyde:NAD+ oxidoreductase, EC 1.2.1.3, 1.1.1.70
   H2O + NAD + Indoleacetaldehyde <=> 2 H+ + NADH + Indoleacetate  (cytosol)
   Genes: NODE_2_length_399085_cov_448.486211_332784_331486

8. 4-aminobutanal:NAD+ 1-oxidoreductase, EC 1.2.1.3, 1.1.1.70
   H2O + NAD + 4-Aminobutanal => 2 H+ + NADH + GABA  (cytosol)
   Genes: NODE_2_length_399085_cov_448.486211_332784_331486

9. 2-Propyn-1-al:NAD+ oxidoreductase, EC 1.2.1.3, 1.1.1.70
   H2O + NAD + 2-Propyn-1-al <=> 2 H+ + NADH + Propynoate  (cytosol)
   Genes: NODE_2_length_399085_cov_448.486211_332784_331486

10. D-Glucuronolactone:NAD+ oxidoreductase, EC 1.2.1.3, 1.1.1.70
   2 H2O + NAD + Glucurone => 3 H+ + NADH + D-Glucarate  (cytosol)
   Genes: NODE_2_length_399085_cov_448.486211_332784_331486

11. 4-Trimethylammoniobutanal:NAD+ 1-oxidoreductase, EC 1.2.1.3, 1.1.1.70
   H2O + NAD + 4-Trimethylammoniobutanal <=> 2 H+ + NADH + gamma-butyrobetaine  (cytosol)
   Genes: NODE_2_length_399085_cov_448.486211_332784_331486

12. 3,4-Dihydroxyphenylacetaldehyde:NAD+ oxidoreductase, EC 1.2.1.3, 1.1.1.70
   H2O + NAD + Protocatechuatealdehyde <=> 2 H+ + NADH + Homoprotocatechuate  (cytosol)
   Genes: NODE_2_length_399085_cov_448.486211_332784_331486

13. (S)-Methylmalonate semialdehyde:NAD+ oxidoreductase, EC 1.2.1.3, 1.1.1.70
   H2O + NAD + 3-Oxo-2-methylpropanoate <=> 2 H+ + NADH + Methylmalonate  (cytosol)
   Genes: NODE_2_length_399085_cov_448.486211_332784_331486

14. Imidazole acetaldehyde:NAD+ oxidoreductase, EC 1.2.1.3, 1.1.1.70
   H2O + NAD + Imidazole acetaldehyde <=> 2 H+ + NADH + 4-Imidazoleacetate  (cytosol)
   Genes: NODE_2_length_399085_cov_448.486211_332784_331486

15. 3alpha,7alpha-Dihydroxy-5beta-cholestan-26-al:NAD+ oxidoreductase, EC 1.2.1.3, 1.1.1.70
   H2O + NAD + 3alpha,7alpha-Dihydroxy-5beta-cholestan-26-al <=> 2 H+ + NADH + 3alpha,7alpha-Dihydroxy-5beta-cholestanate  (cytosol)
   Genes: NODE_2_length_399085_cov_448.486211_332784_331486

16. 3,4-Dihydroxymandelaldehyde:NAD+ oxidoreductase, EC 1.2.1.3, 1.1.1.70
   H2O + NAD + 3,4-Dihydroxymandelaldehyde <=> 2 H+ + NADH + Dihydroxymandelic acid  (cytosol)
   Genes: NODE_2_length_399085_cov_448.486211_332784_331486

17. 3-Methoxy-4-hydroxyphenylglycolaldehyde:NAD+ oxidoreductase, EC 1.2.1.3, 1.1.1.70
   H2O + NAD + 3-Methoxy-4-hydroxyphenylglycolaldehyde <=> 2 H+ + NADH + Vanillylmandelic acid  (cytosol)
   Genes: NODE_2_length_399085_cov_448.486211_332784_331486

18. 5-Hydroxyindoleacetaldehyde:NAD+ oxidoreductase, EC 1.2.1.3, 1.1.1.70
   H2O + NAD + 5-Hydroxyindoleacetaldehyde <=> 2 H+ + NADH + 5-Hydroxyindoleacetate  (cytosol)
   Genes: NODE_2_length_399085_cov_448.486211_332784_331486

19. N4-Acetylaminobutanal:NAD+ oxidoreductase, EC 1.2.1.3, 1.1.1.70
   H2O + NAD + N4-Acetylaminobutanal <=> 2 H+ + NADH + 4-Acetamidobutanoate  (cytosol)
   Genes: NODE_2_length_399085_cov_448.486211_332784_331486

20. Chloroacetaldehyde:NAD+ oxidoreductase, EC 1.2.1.3, 1.1.1.70
   H2O + NAD + 2-Chloroethanal <=> 2 H+ + NADH + Chloroacetic acid  (cytosol)
   Genes: NODE_2_length_399085_cov_448.486211_332784_331486

21. Aldehyde:NAD+ oxidoreductase, EC 1.2.1.3, 1.1.1.70
   H2O + NAD + Perillaldehyde <=> 2 H+ + NADH + Perillic acid  (cytosol)
   Genes: NODE_2_length_399085_cov_448.486211_332784_331486

22. 1-octanal dehydrogenase (NAD+), EC 1.2.1.3, 1.1.1.70
   H2O + NAD + octanal <=> 2 H+ + NADH + octanoate  (cytosol)
   Genes: NODE_2_length_399085_cov_448.486211_332784_331486

23. fatty aldehyde dehydrogenase, EC 1.2.1.3, 1.1.1.70
   H2O + NAD + 1-Octanal <=> 2 H+ + NADH + octanoate  (cytosol)
   Genes: NODE_2_length_399085_cov_448.486211_332784_331486

24. aldehyde dehydrogenase, putative / antiquitin, putative, EC 1.2.1.3, 1.1.1.70
   H2O + NADP + Acetaldehyde => 2 H+ + NADPH + Acetate  (cytosol)
   Genes: NODE_2_length_399085_cov_448.486211_332784_331486

25. 3-Butyn-1-al:NAD+ oxidoreductase, EC 1.2.1.3, 1.1.1.70
   H2O + NAD + 3-Butyn-1-al <=> 2 H+ + NADH + 3-Butynoate  (cytosol)
   Genes: NODE_2_length_399085_cov_448.486211_332784_331486

26. ALDEHYDE DEHYDROGENASE, EC 1.2.1.3, 1.1.1.70
   H2O + NAD + 2-Oxopropanal => Pyruvate + 2 H+ + NADH  (cytosol)
   Genes: NODE_2_length_399085_cov_448.486211_332784_331486

Subsystem: histamine degradation